One subsystem of Lactobacillus_delbrueckii_subsp_bulgaricus_ATCC_BAA_365 (opencobra/cobratoolbox), a genome-scale metabolic model of Lactobacillus delbrueckii: 3 reactions.

1. dimethylallyltranstransferase, EC 2.5.1.1
   Dimethylallyl diphosphate + Isopentenyl diphosphate → Diphosphate + Geranyl diphosphate  (cytosol)

2. geranyltranstransferase, EC 2.5.1.10
   Isopentenyl diphosphate + Geranyl diphosphate → Diphosphate + Farnesyl diphosphate  (cytosol)

3. (R)-Mevalonate:NADP+ oxidoreductase (CoA acylating) Biosynthesis of steroids EC:1.1.1.34
   Coenzyme A + 2 Nicotinamide adenine dinucleotide phosphate + (R)-mevalonate ⇌ 2 proton + 2 Nicotinamide adenine dinucleotide phosphate - reduced + Hydroxymethylglutaryl-CoA  (cytosol)

Subsystem: Cholesterol metabolism